Model Exported from COBRA Toolbox (ashi198/GSMM_internship): Benzoate degradation
Organism: an organism or community that the file does not name
23 reactions and 24 genes.
The model file names no subsystems; reactions are grouped by the subsystem or pathway that their identifiers have in BiGG, VMH, KEGG or MetaCyc, so a group may be only a fragment of its pathway.

1. 4-hydroxy-4-methyl-2-oxoglutarate pyruvate-lyase (pyruvate-forming)
   Parapyruvate <=> 2 Pyruvate  (unknownCompartment1)
   Genes: COBRAProtein855
   Note: Included by getKEGGModelForOrganism (using HMMs)

2. 4-carboxy-4-hydroxy-2-oxoadipate oxaloacetate-lyase (pyruvate-forming)
   4-Carboxy-4-hydroxy-2-oxoadipate <=> Pyruvate + Oxaloacetate  (unknownCompartment1)
   Genes: COBRAProtein855
   Note: Included by getKEGGModelForOrganism (using HMMs)

3. 4-hydroxybenzoate:CoA ligase (AMP-forming)
   ATP + CoA + 4-Hydroxybenzoate <=> Diphosphate + AMP + 4-Hydroxybenzoyl-CoA  (unknownCompartment1)
   Genes: COBRAProtein613
   Note: Included by getKEGGModelForOrganism (using HMMs)

4. benzoate:CoA ligase (AMP-forming)
   ATP + CoA + Benzoate <=> Diphosphate + AMP + Benzoyl-CoA  (unknownCompartment1)
   Genes: COBRAProtein613
   Note: Included by getKEGGModelForOrganism (using HMMs)

5. (S)-3-Hydroxybutanoyl-CoA:NADP+ oxidoreductase
   NADP+ + (S)-3-Hydroxybutanoyl-CoA <=> NADPH + H+ + Acetoacetyl-CoA  (unknownCompartment1)
   Genes: COBRAProtein38 or COBRAProtein39
   Note: Included by getKEGGModelForOrganism (using HMMs)

6. 3-hydroxybenzoate,NADH:oxygen oxidoreductase (6-hydroxylating)
   NADH + Oxygen + H+ + 3-Hydroxybenzoate <=> H2O + NAD+ + 2,5-Dihydroxybenzoate  (unknownCompartment1)
   Genes: COBRAProtein162
   Note: Included by getKEGGModelForOrganism (using HMMs)

7. 2-hydroxymuconate-semialdehyde formylhydrolase
   Formate + 2-Hydroxy-2,4-pentadienoate <=> H2O + 2-Hydroxymuconate semialdehyde  (unknownCompartment1)
   Genes: COBRAProtein359
   Note: Included by getKEGGModelForOrganism (using HMMs)

8. 2-hydroxymuconate semialdehyde:NAD+ 6-oxidoreductase
   H2O + NAD+ + 2-Hydroxymuconate semialdehyde <=> NADH + H+ + 2-Hydroxymuconate  (unknownCompartment1)
   Genes: COBRAProtein85 or COBRAProtein86 or COBRAProtein87
   Note: Included by getKEGGModelForOrganism (using HMMs)

9. glutaconyl-1-CoA carboxy-lyase;
   Glutaconyl-1-CoA <=> CO2 + Crotonoyl-CoA  (unknownCompartment1)
   Genes: COBRAProtein923
   Note: Included by getKEGGModelForOrganism (using HMMs)

10. 4-Carboxymuconolactone carboxy-lyase
   2-Carboxy-2,5-dihydro-5-oxofuran-2-acetate <=> CO2 + 2-Oxo-2,3-dihydrofuran-5-acetate  (unknownCompartment1)
   Genes: COBRAProtein359 or COBRAProtein469
   Note: Included by getKEGGModelForOrganism (using HMMs)

11. 4-carboxymethylbut-3-en-4-olide enol-lactonohydrolase
   H2O + 2-Oxo-2,3-dihydrofuran-5-acetate <=> 3-Oxoadipate  (unknownCompartment1)
   Genes: COBRAProtein359
   Note: Included by getKEGGModelForOrganism (using HMMs)

12. 3-oxoadipate:NAD+ oxidoreductase
   NAD+ + 3-Oxoadipate <=> NADH + H+ + 2-Maleylacetate  (unknownCompartment1)
   Genes: COBRAProtein47
   Note: Included by getKEGGModelForOrganism (using HMMs)

13. 3-oxoadipate:NADP+ oxidoreductase
   NADP+ + 3-Oxoadipate <=> NADPH + H+ + 2-Maleylacetate  (unknownCompartment1)
   Genes: COBRAProtein47
   Note: Included by getKEGGModelForOrganism (using HMMs)

14. 3-hydroxypimeloyl-CoA:NAD+ oxidoreductase
   NAD+ + 3-Hydroxypimeloyl-CoA <=> NADH + H+ + 3-Oxopimeloyl-CoA  (unknownCompartment1)
   Genes: COBRAProtein38 or COBRAProtein39
   Note: Included by getKEGGModelForOrganism (using HMMs)

15. dicarboxylate 3oxoacyl-coa thiolase (c7:0)
   CoA + 3-Oxopimeloyl-CoA <=> Acetyl-CoA + Glutaryl-CoA  (unknownCompartment1)
   Genes: COBRAProtein198
   Note: Included by getKEGGModelForOrganism (using HMMs)

16. rxn03864
   NAD+ + 2-Hydroxycyclohexane-1-carboxyl-CoA <=> NADH + H+ + 2-Ketocyclohexane-1-carboxyl-CoA  (unknownCompartment1)
   Genes: COBRAProtein23 or COBRAProtein24 or COBRAProtein25 or COBRAProtein26 or COBRAProtein28
   Note: Included by getKEGGModelForOrganism (using HMMs)

17. rxn03871
   H2O + 2-Ketocyclohexane-1-carboxyl-CoA <=> Pimeloyl-CoA  (unknownCompartment1)
   Genes: COBRAProtein502
   Note: Included by getKEGGModelForOrganism (using HMMs)

18. rxn03896
   ATP + CoA + Cyclohexane-1-carboxylate <=> Diphosphate + AMP + Cyclohexane-1-carboxyl-CoA  (unknownCompartment1)
   Genes: COBRAProtein613
   Note: Included by getKEGGModelForOrganism (using HMMs)

19. benzoate 1,2-dioxygenase
   NADH + Oxygen + H+ + Benzoate <=> NAD+ + (1R,6S)-1,6-Dihydroxycyclohexa-2,4-diene-1-carboxylate  (unknownCompartment1)
   Genes: COBRAProtein166 or COBRAProtein167 or COBRAProtein168
   Note: Included by getKEGGModelForOrganism (using HMMs)

20. (1R,6S)-1,6-dihydroxycyclohexa-2,4-diene-1-carboxylate:NAD+ oxidoreductase (decarboxylating)
   NAD+ + (1R,6S)-1,6-Dihydroxycyclohexa-2,4-diene-1-carboxylate <=> NADH + CO2 + H+ + Catechol  (unknownCompartment1)
   Genes: COBRAProtein23 or COBRAProtein28
   Note: Included by getKEGGModelForOrganism (using HMMs)

21. rxn03898
   NADPH + Oxygen + H+ + Benzoate <=> NADP+ + (1R,6S)-1,6-Dihydroxycyclohexa-2,4-diene-1-carboxylate  (unknownCompartment1)
   Genes: COBRAProtein166 or COBRAProtein167 or COBRAProtein168
   Note: Included by getKEGGModelForOrganism (using HMMs)

22. 2,5-Dihydro-5-oxofuran-2-acetate lyase (decyclizing)
   cis,cis-Muconate <=> (S)-5-Oxo-2,5-dihydrofuran-2-acetate  (unknownCompartment1)
   Genes: COBRAProtein589
   Note: Included by getKEGGModelForOrganism (using HMMs)

23. 4-oxalomesaconate keto---enol-isomerase
   (1E)-4-Oxobut-1-ene-1,2,4-tricarboxylate <=> (1E,3E)-4-Hydroxybuta-1,3-diene-1,2,4-tricarboxylate  (unknownCompartment1)
   Genes: COBRAProtein849
   Note: Included by getKEGGModelForOrganism (using HMMs)